A KEGG organism pathway
Organism: Enterocloster bolteae (Prokaryotes > Bacteria > Clostridia > Enterocloster)
Genes are placed on KEGG's reference pathway by orthology. The organism may not use every step.

[Reactions]
4-Hydroxy-2-oxopentanoate => Pyruvate + Acetaldehyde. Acetaldehyde + Pyruvate <=> 4-Hydroxy-2-oxopentanoate (R00750, EC 4.1.3.39). Catalysed by 4-hydroxy 2-oxovalerate aldolase: CGC65_13155.
Acetaldehyde => Acetyl-CoA. Acetaldehyde + CoA + NAD+ <=> Acetyl-CoA + NADH + H+ (R00228, EC 1.2.1.10). Catalysed by acetaldehyde dehydrogenase / alcohol dehydrogenase: CGC65_30515.
4-Methylbenzyl alcohol => p-Tolualdehyde. 4-Methylbenzyl alcohol + NAD+ <=> p-Tolualdehyde + NADH + H+ (R05282, EC 1.1.1.90). Catalysed by aryl-alcohol dehydrogenase: CGC65_21125.
2-Methylbenzyl alcohol => 2-Methylbenzaldehyde. 2-Methylbenzyl alcohol + NAD+ <=> 2-Methylbenzaldehyde + NADH + H+ (R05348, EC 1.1.1.90). Catalysed by aryl-alcohol dehydrogenase: CGC65_21125.
3-Methylbenzyl alcohol => 3-Methylbenzaldehyde. 3-Methylbenzyl alcohol + NAD+ <=> 3-Methylbenzaldehyde + NADH + H+ (R05347, EC 1.1.1.90). Catalysed by aryl-alcohol dehydrogenase: CGC65_21125.
Benzyl alcohol => Benzaldehyde. Benzyl alcohol + NAD+ <=> Benzaldehyde + NADH + H+ (R01763, EC 1.1.1.90). Catalysed by aryl-alcohol dehydrogenase: CGC65_21125.
Phenol => 4-Hydroxybenzoate. 4-Hydroxybenzoate <=> Phenol + CO2 (R01238, EC 4.1.1.61). Catalysed by flavin prenyltransferase: CGC65_10680, CGC65_18505.
epsilon-Caprolactone => 6-Hydroxyhexanoic acid. epsilon-Caprolactone + H2O <=> 6-Hydroxyhexanoic acid (R03751, EC 3.1.1.17). Catalysed by gluconolactonase: CGC65_12645.
1-Hydroxymethylnaphthalene => 1-Naphthaldehyde. 1-Hydroxymethylnaphthalene + NAD+ <=> 1-Naphthaldehyde + NADH + H+ (R06917, EC 1.1.1.1). Catalysed by acetaldehyde dehydrogenase / alcohol dehydrogenase: CGC65_30515.
(2-Naphthyl)methanol => 2-Naphthaldehyde. (2-Naphthyl)methanol + NAD+ <=> 2-Naphthaldehyde + NADH + H+ (R06927, EC 1.1.1.1). Catalysed by acetaldehyde dehydrogenase / alcohol dehydrogenase: CGC65_30515.

This pathway is Degradation of aromatic compounds - Enterocloster bolteae.
KEGG pathway cbol01220
Class: Pathway map

Microorganisms are known to be capable of degrading diverse chemical substances including man-made chemicals in the environment that are mostly aromatic compounds. This diagram illustrates combination patterns of reaction modules for biodegradation of aromatic compounds, consisting of three main types of ring dihydroxylation modules, followed by meta- or ortho-cleavage modules, together with an optional preprocessing module for converting methyl group to carboxyl group on the aromatic ring.
